AGORA2 Enterococcus faecalis 62: Glyoxylate and dicarboxylate metabolism
Organism: Enterococcus faecalis 62
3 reactions and 2 genes.

1. Phosphoglycolate Phosphatase, EC 3.1.3.18
   2-phosphonatoglycolate(3-) + Water => glycolate + hydrogenphosphate  (cytosol)
   Genes: EF62_RS00125

2. tartronate semialdehyde reductase irreversible
   2-Hydroxy-3-oxopropanoate + proton + Nicotinamide adenine dinucleotide - reduced => D-glycerate + Nicotinamide adenine dinucleotide  (cytosol)
   Genes: EF62_RS15350

3. tartronate semialdehyde reductase, NADP, EC 1.1.1.60
   2-Hydroxy-3-oxopropanoate + proton + Nicotinamide adenine dinucleotide phosphate - reduced <=> D-glycerate + Nicotinamide adenine dinucleotide phosphate  (cytosol)
   Genes: EF62_RS15350

Genes: EF62_RS00125, EF62_RS15350